Cardiolipin Biosynthesis CL(18:4(6Z,9Z,12Z,15Z)/22:5(4Z,7Z,10Z,13Z,16Z)/14:0/20:2(11Z,14Z)) (SMP0220447)

Organism: Homo sapiens
Category: Metabolite Pathway / Metabolic

Reactions among these elements
1. Dihydroxyacetone phosphate + NADH => Glycerol 3-phosphate + NAD; catalyst: Glycerol-3-phosphate dehydrogenase [NAD(+)], cytoplasmic (GPD1)
2. Stearidonoyl-CoA + Glycerol 3-phosphate => Coenzyme A + LysoPA(18:4(6Z,9Z,12Z,15Z)/0:0); catalyst: Glycerol-3-phosphate acyltransferase (GPAM)
3. LysoPA(18:4(6Z,9Z,12Z,15Z)/0:0) + Osbondoyl-CoA => Coenzyme A + PA(18:4(6Z,9Z,12Z,15Z)/22:5(4Z,7Z,10Z,13Z,16Z)); catalyst: 1-Acyl-sn-glycerol-3-phosphate acyltransferase epsilon

Proteins
Glycerol-3-phosphate dehydrogenase [NAD(+)], cytoplasmic (GPD1, P21695); 1-Acyl-sn-glycerol-3-phosphate acyltransferase epsilon (AGPAT5, Q9NUQ2); Phosphatidate cytidylyltransferase 2 (CDS2, O95674); CDP-diacylglycerol--glycerol-3-phosphate 3-phosphatidyltransferase, mitochondrial (PGS1, Q32NB8); Phosphatidylglycerophosphatase and protein-tyrosine phosphatase 1 (PTPMT1, Q8WUK0); Cardiolipin synthase (CRLS1, Q9UJA2); Glycerol-3-phosphate acyltransferase

Genes in the diagram
GPAM

Metabolites
Coenzyme A; Cytidine monophosphate; Cytidine triphosphate; Dihydroxyacetone phosphate; Glycerol 3-phosphate; Hydrogen Ion; LysoPA(18:4(6Z,9Z,12Z,15Z)/0:0); NAD; NADH; Osbondoyl-CoA; PA(18:4(6Z,9Z,12Z,15Z)/22:5(4Z,7Z,10Z,13Z,16Z)); PG(16:0/16:0); Phosphate; Pyrophosphate; Stearidonoyl-CoA; Water

Description
Cardiolipin (CL) is an important component of the inner mitochondrial membrane where it constitutes about 20% of the total lipid composition. It is essential for the optimal function of numerous enzymes that are involved in mitochondrial energy metabolism (Wikipedia). Cardiolipin biosynthesis occurs mainly in the mitochondria, but there also exists an alternative synthesis route for CDP-diacylglycerol that takes place in the endoplasmic reticulum. This second route may supplement this pathway. All membrane-localized enzymes are coloured dark green in the image. First, dihydroxyacetone phosphate (or glycerone phosphate) from glycolysis is used by the cytosolic enzyme glycerol-3-phosphate dehydrogenase [NAD(+)] to synthesize sn-glycerol 3-phosphate. Second, the mitochondrial outer membrane enzyme glycerol-3-phosphate acyltransferase esterifies an acyl-group to the sn-1 position of sn-glycerol 3-phosphate to form 1-acyl-sn-glycerol 3-phosphate (lysophosphatidic acid or LPA). Third, the enzyme 1-acyl-sn-glycerol-3-phosphate acyltransferase converts LPA into phosphatidic acid (PA or 1,2-diacyl-sn-glycerol 3-phosphate) by esterifying an acyl-group to the sn-2 position of the glycerol backbone. PA is then transferred to the inner mitochondrial membrane to continue cardiolipin synthesis. Fourth, magnesium-dependent phosphatidate cytidylyltransferase catalyzes the conversion of PA into CDP-diacylglycerol. Fifth, CDP-diacylglycerol--glycerol-3-phosphate 3-phosphatidyltransferase synthesizes phosphatidylglycerophosphate (PGP). Sixth, phosphatidylglycerophosphatase and protein-tyrosine phosphatase dephosphorylates PGP to form phosphatidylglycerol (PG). Last, cardiolipin synthase catalyzes the synthesis of cardiolipin by transferring a phosphatidyl group from a second CDP-diacylglycerol to PG. It requires a divalent metal cation cofactor.

References
PMID 16678169, PMID 21173190, PMID 22409430, PMID 16460752, PMID 24549054, PMID 7772607, PMID 14702039, PMID 17974005